# 2-Oxocarboxylic acid metabolism - Helicobacter pylori 26695
KEGG pathway heo01210
Organism: Helicobacter pylori 26695 (Prokaryotes > Bacteria > Campylobacterota > Helicobacter)
The steps and any description are KEGG's general ones. This genome's genes are matched to them by orthology.
Class: Pathway map

2-Oxocarboxylic acids, also called 2-oxo acids and alpha-keto acids, are the most elementary set of metabolites that includes pyruvate (2-oxopropanoate), 2-oxobutanoate, oxaloacetate (2-oxosuccinate) and 2-oxoglutarate. This diagram illustrates the architecture of chain extension and modification reaction modules for 2-oxocarboxylic acids. The chain extension module RM001 is a tricarboxylic pathway where acetyl-CoA derived carbon is used to extend the chain length by one. The chain modification modules RM002 (including RM032) and RM033, together with a reductive amination step (RC00006 or RC00036), generate basic and branched-chain amino acids, respectively. The modification module RM030 is used in the biosynthesis of glucosinolates, a class of plant secondary metabolites, for conversion to oxime followed by addition of thio-glucose moiety. Furthermore, the chain extension from 2-oxoadipate to 2-oxosuberate is followed by coenzyme B biosynthesis in methonogenic archaea.

Citrate cycle, first carbon oxidation, oxaloacetate => 2-oxoglutarate (module M00010, complete in this genome)
(1) Oxaloacetate + Acetyl-CoA => Citrate. Citrate + CoA <=> Acetyl-CoA + H2O + Oxaloacetate (R00351, EC 2.3.3.1). Catalysed by citrate synthase: gltA (C694_00120).
(2) Citrate => Isocitrate. Citrate <=> cis-Aconitate + H2O (R01325, EC 4.2.1.3). Catalysed by aconitate hydratase 2 / 2-methylisocitrate dehydratase: C694_04000. Then: Isocitrate <=> cis-Aconitate + H2O (R01900, EC 4.2.1.3). Catalysed by aconitate hydratase 2 / 2-methylisocitrate dehydratase: C694_04000. Alternatively: Citrate <=> Isocitrate (R01324, EC 4.2.1.3). Catalysed by aconitate hydratase 2 / 2-methylisocitrate dehydratase: C694_04000.
(3) Isocitrate => 2-Oxoglutarate. Isocitrate + NADP+ <=> Oxalosuccinate + NADPH + H+ (R01899, EC 1.1.1.42). Catalysed by isocitrate dehydrogenase: C694_00125. Then: Oxalosuccinate <=> 2-Oxoglutarate + CO2 (R00268, EC 1.1.1.42). Catalysed by isocitrate dehydrogenase: C694_00125. Alternatively: Isocitrate + NADP+ <=> 2-Oxoglutarate + CO2 + NADPH + H+ (R00267, EC 1.1.1.42). Catalysed by isocitrate dehydrogenase: C694_00125.

Valine/isoleucine biosynthesis, pyruvate => valine / 2-oxobutanoate => isoleucine (module M00019, partly present)
(1) Pyruvate => (S)-2-Acetolactate. Reaction R00226. No gene is listed for this step.
(2) (S)-2-Acetolactate <=> 3-Hydroxy-3-methyl-2-oxobutanoic acid (R05071, EC 1.1.1.86). Catalysed by ketol-acid reductoisomerase: C694_01670.
(3) 3-Hydroxy-3-methyl-2-oxobutanoic acid => (R)-2,3-Dihydroxy-3-methylbutanoate. (R)-2,3-Dihydroxy-3-methylbutanoate + NADP+ <=> 3-Hydroxy-3-methyl-2-oxobutanoic acid + NADPH + H+ (R04440, EC 1.1.1.86). Catalysed by ketol-acid reductoisomerase: C694_01670.
* Alternative to steps 2-3: (S)-2-Acetolactate => (R)-2,3-Dihydroxy-3-methylbutanoate. (R)-2,3-Dihydroxy-3-methylbutanoate + NADP+ <=> (S)-2-Acetolactate + NADPH + H+ (R04439, EC 1.1.1.86). Catalysed by ketol-acid reductoisomerase: C694_01670.
(4) (R)-2,3-Dihydroxy-3-methylbutanoate => 3-Methyl-2-oxobutanoic acid. Reaction R04441. No gene is listed for this step.
(5) 3-Methyl-2-oxobutanoic acid <=> L-Valine. L-Valine + 2-Oxoglutarate <=> 3-Methyl-2-oxobutanoic acid + L-Glutamate (R01214, EC 2.6.1.42). Catalysed by branched-chain amino acid aminotransferase: C694_07600.
(6) New starting compound: 2-Oxobutanoate => (S)-2-Aceto-2-hydroxybutanoate. Reaction R08648. No gene is listed for this step.
(7) (S)-2-Aceto-2-hydroxybutanoate <=> (R)-3-Hydroxy-3-methyl-2-oxopentanoate (R05069, EC 1.1.1.86). Catalysed by ketol-acid reductoisomerase: C694_01670.
(8) (R)-3-Hydroxy-3-methyl-2-oxopentanoate => (R)-2,3-Dihydroxy-3-methylpentanoate. (R)-2,3-Dihydroxy-3-methylpentanoate + NADP+ <=> (R)-3-Hydroxy-3-methyl-2-oxopentanoate + NADPH + H+ (R05068, EC 1.1.1.86). Catalysed by ketol-acid reductoisomerase: C694_01670.
(9) (R)-2,3-Dihydroxy-3-methylpentanoate => (S)-3-Methyl-2-oxopentanoic acid. Reaction R05070. No gene is listed for this step.
(10) (S)-3-Methyl-2-oxopentanoic acid <=> L-Isoleucine. L-Isoleucine + 2-Oxoglutarate <=> (S)-3-Methyl-2-oxopentanoic acid + L-Glutamate (R02199, EC 2.6.1.42). Catalysed by branched-chain amino acid aminotransferase: C694_07600.

Further reactions
* L-Aspartate => 4-Phospho-L-aspartate. ATP + L-Aspartate <=> ADP + 4-Phospho-L-aspartate (R00480, EC 2.7.2.4). Catalysed by aspartate kinase: C694_06345.
* 4-Phospho-L-aspartate => L-Aspartate 4-semialdehyde. L-Aspartate 4-semialdehyde + Orthophosphate + NADP+ <=> 4-Phospho-L-aspartate + NADPH + H+ (R02291, EC 1.2.1.11). Catalysed by aspartate-semialdehyde dehydrogenase: C694_06155.
* Links 2-Oxoglutarate + L-Phenylalanine and L-Glutamate + Phenylpyruvate. L-Phenylalanine + 2-Oxoglutarate <=> Phenylpyruvate + L-Glutamate (R00694, EC 2.6.1.1). Catalysed by aspartate aminotransferase: C694_03475.
* Links 2-Oxoglutarate + L-Tyrosine and L-Glutamate + 3-(4-Hydroxyphenyl)pyruvate. L-Tyrosine + 2-Oxoglutarate <=> 3-(4-Hydroxyphenyl)pyruvate + L-Glutamate (R00734, EC 2.6.1.1). Catalysed by aspartate aminotransferase: C694_03475.
* 2-Oxoglutarate => Succinyl-CoA. 2 Reduced ferredoxin + Succinyl-CoA + CO2 + 2 H+ <=> 2 Oxidized ferredoxin + 2-Oxoglutarate + CoA (R01197, EC 1.2.7.11, 1.2.7.3). Catalysed by 2-oxoglutarate/2-oxoacid ferredoxin oxidoreductase subunit alpha: oorA (C694_03040); 2-oxoglutarate/2-oxoacid ferredoxin oxidoreductase subunit beta: oorB (C694_03045); 2-oxoglutarate ferredoxin oxidoreductase subunit delta: oorD (C694_03035); 2-oxoglutarate ferredoxin oxidoreductase subunit gamma: oorC (C694_03050).
* Pyruvate => Acetyl-CoA. 2 Reduced ferredoxin + Acetyl-CoA + CO2 + 2 H+ <=> 2 Oxidized ferredoxin + Pyruvate + CoA (R01196, EC 1.2.7.1, 1.2.7.11). Catalysed by pyruvate ferredoxin oxidoreductase alpha subunit: porA (C694_05725); pyruvate ferredoxin oxidoreductase beta subunit: C694_05730; pyruvate ferredoxin oxidoreductase delta subunit: porD (C694_05720); pyruvate ferredoxin oxidoreductase gamma subunit: C694_05715; 2-oxoglutarate/2-oxoacid ferredoxin oxidoreductase subunit alpha: oorA; 2-oxoglutarate/2-oxoacid ferredoxin oxidoreductase subunit beta: oorB.
* Pyruvate => Acetyl-CoA. Pyruvate + CoA + Oxidized flavodoxin <=> Acetyl-CoA + CO2 + Reduced flavodoxin (R10866, EC 1.2.8.1). Catalysed by pyruvate synthase (flavodoxin) subunit B: C694_05730; pyruvate synthase (flavodoxin) subunit C: C694_05715; pyruvate synthase (flavodoxin) subunit D: porD.
* 2-Oxobutanoate => Propanoyl-CoA. 2 Oxidized ferredoxin + 2-Oxobutanoate + CoA <=> 2 Reduced ferredoxin + Propanoyl-CoA + CO2 + 2 H+ (R01199, EC 1.2.7.1). Catalysed by pyruvate ferredoxin oxidoreductase alpha subunit: porA; pyruvate ferredoxin oxidoreductase beta subunit: C694_05730; pyruvate ferredoxin oxidoreductase delta subunit: porD; pyruvate ferredoxin oxidoreductase gamma subunit: C694_05715.
* 2-Oxobutanoate <=> (S)-2-Aminobutanoate. (S)-2-Aminobutanoate + 2-Oxoglutarate <=> 2-Oxobutanoate + L-Glutamate (R10991, EC 2.6.1.42). Catalysed by branched-chain amino acid aminotransferase: C694_07600.
* Oxaloacetate <=> L-Aspartate. L-Aspartate + 2-Oxoglutarate <=> Oxaloacetate + L-Glutamate (R00355, EC 2.6.1.1). Catalysed by aspartate aminotransferase: C694_03475.
* 4-Methyl-2-oxopentanoate <=> L-Leucine. L-Leucine + 2-Oxoglutarate <=> 4-Methyl-2-oxopentanoate + L-Glutamate (R01090, EC 2.6.1.42). Catalysed by branched-chain amino acid aminotransferase: C694_07600.
* Links 2-Oxo-5-methylthiopentanoic acid and Homomethionine. 2-Oxo-5-methylthiopentanoic acid + L-Amino acid <=> Homomethionine + 2-Oxo acid (R08622, EC 2.6.1.-). Catalysed by branched-chain amino acid aminotransferase: C694_07600.
* Links 2-Oxo-6-methylthiohexanoic acid and Dihomomethionine. 2-Oxo-6-methylthiohexanoic acid + L-Amino acid <=> Dihomomethionine + 2-Oxo acid (R08626, EC 2.6.1.-). Catalysed by branched-chain amino acid aminotransferase: C694_07600.

Modules complete in this genome
* Citrate cycle, first carbon oxidation, oxaloacetate => 2-oxoglutarate (M00010)
* Pyruvate oxidation, pyruvate => acetyl-CoA (M00307)

Related pathways
* Citrate cycle (TCA cycle); Arginine biosynthesis; Alanine, aspartate and glutamate metabolism; Glycine, serine and threonine metabolism; Cysteine and methionine metabolism; Valine, leucine and isoleucine biosynthesis; Lysine biosynthesis; Pyruvate metabolism; Propanoate metabolism; Methane metabolism
